Reactions with no subsystem in an organism or community that the file does not name
Subsystem of SRR9205944.asm1 (Gibbons-Lab/2021_microbiome_course_data), a genome-scale metabolic model of an organism or community that the file does not name. It holds 45 reactions and 34 genes.

1. Aryl alcohol dehydrogenase
   Nicotinamide adenine dinucleotide - reduced + Phenylacetaldehyde ⇌ Nicotinamide adenine dinucleotide + Phenylethyl alcohol  (cytosol)
   Genes: k141_68_82

2. Phosphoadenylyl selenate reductase  thioredoxin
   3'-Phosphoadenylylselenate + Reduced thioredoxin → 2 H+ + Adenosine 3',5'-bisphosphate + Selenite + Oxidized thioredoxin  (cytosol)
   Genes: k141_113_45 or k141_3_91

3. Phosphomethylpyrimidine synthase
   5-amino-1-(5-phospho-D-ribosyl)imidazole + S-Adenosyl-L-methionine → 4-Amino-2-methyl-5-phosphomethylpyrimidine + Carbon monoxide + 5'-Deoxyadenosine + Formate + H+ + L-Methionine  (cytosol)
   Genes: k141_32_6

4. 4-amino-5-hydroxymethyl-2-methylpyrimidine 5-phosphotransferase (ATP)
   4-Amino-2-methyl-5-phosphomethylpyrimidine + ATP → 2-Methyl-4-amino-5-hydroxymethylpyrimidine diphosphate + ADP + H+  (cytosol)

5. Biomass reaction
   0.000223 10-Formyltetrahydrofolate + 0.513689 L-Alanine + 0.000223 S-Adenosyl-L-methionine + 0.295792 L-Arginine + 0.241055 L-Asparagine + 0.241055 L-Aspartate + 54.1248 ATP + 0.005205 Calcium + 0.005205 Chloride + 0.000576 Coenzyme A + 0.0001 Co2+ + 0.133508 CTP + 0.000709 Copper + 0.09158 L-Cysteine + 0.026166 DATP + 0.027017 DCTP + 0.027017 DGTP + 0.026166 DTTP + 0.000223 Flavin adenine dinucleotide oxidized + 0.006715 Fe2+ + 0.007808 Iron (Fe3+) + 0.26316 L-Glutamine + 0.26316 L-Glutamate + 0.612638 Glycine + 0.215096 GTP + 48.6015 H2O + 0.094738 L-Histidine + 0.290529 L-Isoleucine + 0.195193 Potassium + 0.450531 L-Leucine + 0.343161 L-Lysine + 0.153686 L-Methionine + 0.008675 Magnesium + 0.000223 5,10-Methylenetetrahydrofolate + 0.000691 Manganese + 0.0001 Menaquinol 8 + 0.001831 Nicotinamide adenine dinucleotide + 0.000447 Nicotinamide adenine dinucleotide phosphate + 0.185265 L-Phenylalanine + 0.221055 L-Proline + 0.000223 Pyridoxal 5'-phosphate + 0.000223 Riboflavin C17H20N4O6 + 0.215792 L-Serine + 0.004338 Sulfate + 0.000223 5,6,7,8-Tetrahydrofolate + 0.000223 Thiamine diphosphate + 0.253687 L-Threonine + 0.056843 L-Tryptophan + 0.137896 L-Tyrosine + 0.1 Undecaprenyl-diphospho-N-acetylmuramoyl-(N-acetylglucosamine)-L-ala-D-glu-meso-2,6-diaminopimeloyl-D-ala-D-ala + 0.144104 UTP + 0.423162 L-Valine + 0.000341 Zinc → 53.95 ADP + 53.95 H+ + 53.9457 Phosphate + 0.773903 Diphosphate  (cytosol)

6. Anthranilate synthase (NH3)
   Chorismate + Ammonia → Anthranilate + H2O + Pyruvate  (cytosol)
   Genes: k141_17_46 and k141_17_47

7. Pyruvate acetaldehydetransferase (decarboxylating)
   2 H+ + Pyruvate + Thiamine diphosphate → 2-(alpha-Hydroxyethyl)thiamine diphosphate + CO2  (cytosol)
   Genes: k141_131_242 and k141_26_18

8. 2-aceto-2-hydroxybutanoate synthase
   2-(alpha-Hydroxyethyl)thiamine diphosphate + 2-Oxobutanoate → (S)-2-Aceto-2-hydroxybutanoate + H+ + Thiamine diphosphate  (cytosol)
   Genes: k141_131_242 and k141_26_18

9. PDC
   2-(alpha-Hydroxyethyl)thiamine diphosphate ⇌ Acetaldehyde + Thiamine diphosphate  (cytosol)

10. Acetolactate synthase
   2-(alpha-Hydroxyethyl)thiamine diphosphate + Pyruvate → (S)-2-Acetolactate + H+ + Thiamine diphosphate  (cytosol)
   Genes: k141_131_242 and k141_26_18

11. L-alanine dehydrogenase
   2 H+ + Nicotinamide adenine dinucleotide - reduced + Ammonia + Pyruvate → L-Alanine + H2O + Nicotinamide adenine dinucleotide  (cytosol)
   Genes: k141_117_42

12. L-aspartate oxidase (deaminating; oxaloacetate)
   L-Aspartate + H2O + O2 → Hydrogen peroxide + H+ + Ammonia + Oxaloacetate  (cytosol)
   Genes: k141_86_15

13. Catalase  periplasm
   2 Hydrogen peroxide → 2 H2O + O2  (periplasm)
   Genes: k141_131_11

14. CTP synthase (NH3)
   ATP + Ammonia + UTP → ADP + CTP + H+ + Phosphate  (cytosol)
   Genes: k141_59_64

15. FGFT
   N2-Formyl-N1-(5-phospho-D-ribosyl)glycinamide + 2 H+ + 5,6,7,8-Tetrahydrofolate → N1-(5-Phospho-D-ribosyl)glycinamide + H2O + 5,10-Methenyltetrahydrofolate  (cytosol)
   Genes: k141_112_104 or k141_118_55

16. Flavodoxin reductase (NADPH), EC 1.19.1.1
   Flavodoxin (oxidized) - obsolete + H+ + Nicotinamide adenine dinucleotide phosphate - reduced → Flavodoxin (reduced) - obsolete + Nicotinamide adenine dinucleotide phosphate  (cytosol)
   Genes: k141_17_31 or k141_22_31

17. Aldose 1 epimerase
   D-Galactose ⇌ Alpha D galactose  (cytosol)
   Genes: k141_61_14

18. Galactokinase
   Alpha D galactose + ATP → ADP + Alpha-D-Galactose 1-phosphate + H+  (cytosol)
   Genes: k141_61_12

19. Glutamine synthetase
   ATP + L-Glutamate + Ammonia → ADP + L-Glutamine + Phosphate  (cytosol)
   Genes: k141_36_293 or k141_59_7

20. Glutamyl tRNA synthetase
   ATP + L-Glutamate + TRNA (Glu) → AMP + L-Glutamyl-tRNA(Glu) + Diphosphate  (cytosol)
   Genes: k141_55_15

21. Histidinol dehydrogenase
   L-Histidinol + Nicotinamide adenine dinucleotide → 2 H+ + L-Histidinal + Nicotinamide adenine dinucleotide - reduced  (cytosol)
   Genes: k141_113_63

22. Histidinal dehydrogenase
   H2O + L-Histidinal + Nicotinamide adenine dinucleotide → H+ + L-Histidine + Nicotinamide adenine dinucleotide - reduced  (cytosol)
   Genes: k141_113_63

23. Hydroxymethylbilane synthase
   H2O + 4 Porphobilinogen → 4 H+ + Hydroxymethylbilane + 4 Ammonia  (cytosol)

24. 2C-methyl-D-erythritol 2,4 cyclodiphosphate dehydratase (FRDX)
   2-C-methyl-D-erythritol 2,4-cyclodiphosphate + 2 Reduced ferredoxin + H+ → 2 Oxidized ferredoxin + 1-hydroxy-2-methyl-2-(E)-butenyl 4-diphosphate + H2O  (cytosol)
   Genes: k141_23_2

25. NADH peroxidase, EC 1.11.1.1
   Hydrogen peroxide + H+ + Nicotinamide adenine dinucleotide - reduced → 2 H2O + Nicotinamide adenine dinucleotide  (cytosol)
   Genes: k141_97_7 or (k141_89_52 and k141_89_53)

26. NADH oxidase, EC 1.6.3.1, 1.6.3.3
   H+ + Nicotinamide adenine dinucleotide - reduced + O2 → Hydrogen peroxide + Nicotinamide adenine dinucleotide  (cytosol)
   Genes: k141_97_7

27. Naphthoate synthase a
   H+ + O-Succinylbenzoyl-CoA → 1,4-Dihydroxy-2-naphthoyl-CoA + H2O  (cytosol)
   Genes: k141_101_22

28. Naphthoate synthase b
   1,4-Dihydroxy-2-naphthoyl-CoA + H2O → Coenzyme A + 1,4-Dihydroxy-2-naphthoate + H+  (cytosol)

29. Pyrodoxine-5-phosphate synthase a
   Nicotinamide adenine dinucleotide + O-Phospho-4-hydroxy-L-threonine → 2-Amino-3-oxo-4-phosphonooxybutyrate + H+ + Nicotinamide adenine dinucleotide - reduced  (cytosol)
   Genes: k141_9_20

30. Pyrodoxine-5-phosphate synthase b
   2-Amino-3-oxo-4-phosphonooxybutyrate + H+ → 3-Amino-2-oxopropyl phosphate + CO2  (cytosol)

31. Pyrodoxine-5-phosphate synthase c
   3-Amino-2-oxopropyl phosphate + 1-deoxy-D-xylulose 5-phosphate ⇌ 2 H2O + H+ + Pyridoxine 5'-phosphate + Phosphate  (cytosol)
   Genes: k141_41_248

32. Prenyl transferase
   Farnesyl diphosphate + 4 Isopentenyl diphosphate → All-trans-Heptaprenyl diphosphate + 4 Diphosphate  (cytosol)
   Genes: k141_57_6

33. Tryptophan synthase
   C'-(3-Indolyl)-glycerol 3-phosphate → Glyceraldehyde 3-phosphate + Indole  (cytosol)
   Genes: k141_17_42 and k141_17_48

34. Tryptophan synthase
   Indole + L-Serine ⇌ H2O + L-Tryptophan  (cytosol)
   Genes: k141_17_42 and k141_17_48

35. Aromatic amino acid aminotransferase phenylalanine
   Indolepyruvate + L-Phenylalanine ⇌ Phenylpyruvate + L-Tryptophan  (cytosol)
   Genes: k141_53_11

36. Aromatic amino acid aminotransferase phenylalanine
   4-Methyl-2-oxopentanoate + L-Phenylalanine ⇌ L-Leucine + Phenylpyruvate  (cytosol)
   Genes: k141_53_11

37. Aromatic amino acid aminotransferase tryptophan
   4-Methyl-2-oxopentanoate + L-Tryptophan ⇌ Indolepyruvate + L-Leucine  (cytosol)
   Genes: k141_53_11

38. Aromatic amino acid aminotransferase tryptophan
   (S)-3-Methyl-2-oxopentanoate + L-Tryptophan ⇌ L-Isoleucine + Indolepyruvate  (cytosol)
   Genes: k141_53_11

39. Aromatic amino acid aminotransferase phenylalanine
   (S)-3-Methyl-2-oxopentanoate + L-Phenylalanine ⇌ L-Isoleucine + Phenylpyruvate  (cytosol)
   Genes: k141_53_11

40. Aromatic amino acid aminotransferase tyrosine
   (S)-3-Methyl-2-oxopentanoate + L-Tyrosine ⇌ 3-(4-Hydroxyphenyl)pyruvate + L-Isoleucine  (cytosol)
   Genes: k141_53_11

41. Aromatic amino acid aminotransferase tyrosine
   4-Methyl-2-oxopentanoate + L-Tyrosine ⇌ 3-(4-Hydroxyphenyl)pyruvate + L-Leucine  (cytosol)
   Genes: k141_53_11

42. Aromatic amino acid aminotransferase tyrosine
   Phenylpyruvate + L-Tyrosine ⇌ 3-(4-Hydroxyphenyl)pyruvate + L-Phenylalanine  (cytosol)
   Genes: k141_53_11

43. Aromatic amino acid aminotransferase tyrosine
   Indolepyruvate + L-Tyrosine ⇌ 3-(4-Hydroxyphenyl)pyruvate + L-Tryptophan  (cytosol)
   Genes: k141_53_11

44. Glycine oxidoreductase (NADH)
   Glyoxylate + 2 H+ + Nicotinamide adenine dinucleotide - reduced + Ammonia → Glycine + H2O + Nicotinamide adenine dinucleotide  (cytosol)
   Genes: k141_117_42

45. Glycine oxidase
   Glycine + H2O + O2 → Glyoxylate + Hydrogen peroxide + H+ + Ammonia  (cytosol)
   Genes: k141_32_7